One subsystem of Path2Models BMID000000141535, a genome-scale metabolic model of Sulfolobus islandicus (strain M.14.25 / Kamchatka #1): 1 reaction and 1 gene.
The model assigns no subsystems; reactions are grouped by the KEGG pathway of their KEGG reaction, so a group may be only a fragment of its pathway. Arrows are two-way because the pipeline did not curate directions.

- H2O + penicillin <-> 6-aminopenicillanic acid zwitterion + fatty acid anion in the intracellular. Penicillin amidohydrolase (EC 3.5.1.11), encoded by M1425_RS05100.

Subsystem: Penicillin and cephalosporin biosynthesis